One subsystem of AGORA 1.03 Rudanella lutea DSM 19387, a genome-scale metabolic model of Rudanella lutea DSM 19387: 3 reactions and 4 genes.

1. protocatechuate 3,4-dioxygenase
   Protocatechuate + O2 ⇌ 3-Carboxy-cis,cis-muconate + 2 H+  (cytosol)
   Genes: g.29244.CDS.90 or g.29244.CDS.185

2. 2-Carboxy-2,5-dihydro-5-oxofuran-2-acetate lyase (decyclizing)
   2-Carboxy-2,5-dihydro-5-oxofuran-2-acetate ⇌ 3-Carboxy-cis,cis-muconate + H+  (cytosol)
   Genes: g.29244.CDS.505

3. 3-oxoadipate enol-lactone hydrolase, EC 3.1.1.24
   5-Oxo-4,5-dihydrofuran-2-acetate + H2O → 3-Oxoadipate + H+  (cytosol)
   Genes: g.29244.CDS.360

Subsystem: Benzoate degradation